Eicosanoid metabolism in an organism or community that the file does not name
Subsystem of HepG2 (SysBioChalmers/EnzymeConstrained_humanModels), a genome-scale metabolic model of an organism or community that the file does not name. It holds 15 reactions and 18 genes.

- arachidonate + O2 → 12(R)-HPETE in the cytosol. HMR_8545 (EC 1.13.11.-), encoded by ALOX12B.
- (13E)-11alpha-hydroxy-9,15-dioxoprost-13-enoate + H+ + NADPH ⇌ NADP+ + prostaglandin E1 in the cytosol. HMR_8546, encoded by CBR1.
- H2O + leukotriene C4 ⇌ glycine + leukotriene F4 in the cytosol. HMR_8547, no gene assigned.
- H2O + LTD4 ⇌ glycine + leukotriene E4 in the cytosol. HMR_8552, no gene assigned.
- H2O + leukotriene F4 ⇌ glutamate + leukotriene E4 in the cytosol. HMR_8549, no gene assigned.
- GSH + leukotriene A4 → leukotriene C4 in the endoplasmic reticulum. HMR_8550 (EC 4.4.1.20), encoded by LTC4S.
- H2O + leukotriene C4 ⇌ glutamate + LTD4 in the endoplasmic reticulum. HMR_8548 (EC 2.3.2.2), encoded by GGT5 or GGT1 or GGT7 or GGT6 or ENSG00000197421.
- arachidonate + H+ + NADPH + O2 → 12-hydroxy-arachidonate + H2O + NADP+ in the endoplasmic reticulum. HMR_8554 (EC 1.14.14.1), encoded by CYP2F1.
- arachidonate + H+ + NADPH + O2 → 18-hydroxy-arachidonate + H2O + NADP+ in the endoplasmic reticulum. HMR_8555 (EC 1.14.14.1), encoded by CYP4F8.
- arachidonate + H+ + NADPH + O2 → 10-HETE + H2O + NADP+ in the endoplasmic reticulum. HMR_8556 (EC 1.14.14.1), encoded by CYP4F12.
- arachidonate + H+ + NADPH + 2 O2 → H2O + NADP+ + prostaglandin H2 in the cytosol. HMR_8557 (EC 1.14.99.1), encoded by PTGS2 or PTGS1.
- arachidonate + H+ + NADPH + 2 O2 → H2O + NADP+ + prostaglandin H2 in the endoplasmic reticulum. HMR_8558 (EC 1.14.99.1), encoded by PTGS2 or PTGS1.
- prostaglandin D2 ⇌ prostaglandin H2 in the endoplasmic reticulum. HMR_8559 (EC 5.3.99.2), encoded by PTGDS or HPGDS.
- prostaglandin E2 ⇌ prostaglandin H2 in the endoplasmic reticulum. HMR_8560 (EC 5.3.99.3), encoded by PTGES3 or PTGES2 or PTGES.
- 20-OH-LTB4 + O2 → 20-COOH-LTB4 + H2O in the endoplasmic reticulum. HMR_8561, no gene assigned.